One subsystem of AGORA2 Streptococcus agalactiae GB00588, a genome-scale metabolic model of Streptococcus agalactiae GB00588, version 2.01: 473 reactions and 121 genes.

1. Demand for ATP, Cytosolic
   ATP + H2O → ADP + H+ + phosphate  (cytosol)

2. DNA replication
   → DNA replication  (cytosol)
   Genes: (SAG0331_RS113295 or WP_000196869.1 or WP_000734875.1) and (QOR44_RS03030 or SAG0331_RS110695 or gyrB) and (SAG0331_RS116205 or dnaA) and SAG0331_RS111455 and SAG0331_RS111760 and (WP_001152975.1 or SAG0331_RS110755) and unknown gene and SAG0331_RS114855 and SAG0331_RS119670 and (WP_000246611.1 or SAG0331_RS115565) and (SAG0331_RS114310 or WP_000356900.1) and (SAG0331_RS113785 or QOR44_RS07790) and SAG0331_RS114860 and SAG0331_RS110850 and SAG0331_RS114945 and SAG0331_RS113900 and SAG0331_RS111255 and SAG0331_RS116200 and (SAG0331_RS113780 or WP_000221690.1) and SAG0331_RS111155 and SAG0331_RS117830 and unknown gene and SAG0331_RS118185

3. Protein biosynthesis
   → Protein biosynthesis  (cytosol)
   Genes: SAG0331_RS114305 and SAG0331_RS116050 and SAG0331_RS119165 and SAG0331_RS116090 and SAG0331_RS113690 and SAG0331_RS117125 and SAG0331_RS114120 and SAG0331_RS116115 and SAG0331_RS116015 and SAG0331_RS116010 and (SAG0331_RS116060 or SAG0331_RS114510) and SAG0331_RS112950 and SAG0331_RS116395 and SAG0331_RS116055 and SAG0331_RS119765 and SAG0331_RS116035 and SAG0331_RS110805 and SAG0331_RS112690 and SAG0331_RS117120 and SAG0331_RS116505 and SAG0331_RS116045 and SAG0331_RS116125 and SAG0331_RS111050 and SAG0331_RS118045 and SAG0331_RS111345 and SAG0331_RS119955 and SAG0331_RS114585 and SAG0331_RS116525 and SAG0331_RS114590 and SAG0331_RS117365 and SAG0331_RS116005 and SAG0331_RS116025 and SAG0331_RS113305 and SAG0331_RS116500 and SAG0331_RS116080 and SAG0331_RS112685 and SAG0331_RS113075 and SAG0331_RS119520 and unknown gene and SAG0331_RS116145 and SAG0331_RS116000 and SAG0331_RS116945 and SAG0331_RS119490 and SAG0331_RS113070 and SAG0331_RS114115 and SAG0331_RS114315 and SAG0331_RS116490 and SAG0331_RS111635 and SAG0331_RS113010 and SAG0331_RS116040 and unknown gene and SAG0331_RS118245 and SAG0331_RS118055 and SAG0331_RS111825 and SAG0331_RS116260 and SAG0331_RS116495 and SAG0331_RS115995 and SAG0331_RS116085 and SAG0331_RS116070 and SAG0331_RS111060 and SAG0331_RS116110 and SAG0331_RS117585 and SAG0331_RS116075 and SAG0331_RS114125 and SAG0331_RS116065 and SAG0331_RS113000 and SAG0331_RS116020 and SAG0331_RS118890 and SAG0331_RS114705 and SAG0331_RS116410 and SAG0331_RS119565 and (fmt or SAG0331_RS117825) and SAG0331_RS117175 and SAG0331_RS116030 and SAG0331_RS117150 and SAG0331_RS117510 and SAG0331_RS115990

4. RNA transcription
   → RNA transcription  (cytosol)
   Genes: unknown genes and SAG0331_RS111785 and SAG0331_RS112855 and SAG0331_RS111780 and SAG0331_RS112920 and SAG0331_RS111765 and (rpoD or SAG0331_RS113290) and (SAG0331_RS119425 or WP_000754611.1) and SAG0331_RS116120 and SAG0331_RS117355 and SAG0331_RS117350 and SAG0331_RS119280

Boundary reactions, cytosol, leaves the system: 5-deoxyribose; 5-Methylthio-D-ribose; Hydroquinone; Sodium; Biotin; 5-Deoxyadenosine; teichuronic acid (GlcA + GalNac, 45 repeating unit).

Boundary reactions, cytosol, both ways: 4,5-dihydroxy-2,3-pentanedione; Produced biomass; Peptidoglycan polymer (n-1 subunits); Sulfur.

Boundary reactions, extracellular space, both ways: 1-hydroxy S-ibuprofen; 1-hydroxy S-ibuprofen-glucuronide; 1-OH-midazolam-glucuronide; 1-OH-midazolam; meso-2,6-Diaminoheptanedioate; 2-hydroxy-atorvastatin-acid / ortho-hydroxy-atorvastatin acid; 2-hydroxy-atorvastatin-acyl-glucuronide; 2-hydroxy-atorvastatin-lactone / ortho-hydroxy-atorvastatin lactone; 2-hydroxy-atorvastatin-lactone-glucuronide; 2-hydroxy-S-ibuprofen; 2-hydroxy S-ibuprofen-glucuronide; 2-Hydroxycarbamazepine; 2-Hydroxy Carbamazepine Glucuronide; 2-Hydroxymetronidazole; 2-Hydroxymetronidazole Glucuronide; 3-hydroxy S-ibuprofen; 3-hydroxy S-ibuprofen-glucuronide; 3-methoxy-acetaminophen; 3-Hydroxycarbamazepine; 3-Hydroxy Carbamazepine Glucuronide; 3-Hydroxydesloratadine; 3-Hydroxydesloratadine Glucuronide; 3-Hydroxy N-Desethylamiodarone (3-Hydroxy_MDEA) (M8); 3-Hydroxy N-Desethylamiodarone Glucuronide (3-Hydroxy_MDEA_Glc) (M15); 3-Hydroxymorphinan; 3-Hydroxymorphinan O-Glucuronide; 4-Amino-5-hydroxymethyl-2-methylpyrimidine; 4-Dehydroxytempol; 4-Dehydroxytempol 1-O-Glucuronide; 4-OH-midazolam-glucuronide; 4-Hydroxydiclofenac; 4-Hydroxydiclofenac Glucuronide; 4-Hydroxybenzyl Ketoprofen; 4-Hydroxybenzyl Ketoprofen Glucuronide; 4-Hydroxy Levamisole (M1); 4-Hydroxy Levamisole Glucuronide; 4-Hydroxymethamphetamine; 4-Hydroxymethamphetamine Glucuronide; 4-Hydroxypropanolol; 4-Hydroxypropranolol Glucuronide; 4-Hydroxytriazolam; 4-Hydroxy Triazolam Glucuronide; 4-Hydroxyvoriconazole; 4-Hydroxyvoriconazole Glucuronide; 4-OH-midazolam; 5-Hydroxy-Sulfapyridine; 5-Hydroxy-Sulfapyridine-O-Glucuronide; 5-hydroxy-fluvastatin; 5-hydroxy-fluvastatin-glucuronide; 6-beta-OH-gliclazide; 6-beta-OH-gliclazide-glucuronide; 6-hydroxy-fluvastatin; 6-hydroxy-fluvastatin-glucuronide; 7-beta-OH-gliclazide; 7-beta-OH-gliclazide-glucuronide; 7-hydroxy-Efavirenz; 7-hydroxy-Efavirenz Glucuronide; 8,14-Dihydroxyefavirenz; 8,14-Dihydroxyefavirenz Glucuronide; 8-hydroxy-Efavirenz; 8-hydroxy-Efavirenz Glucuronide; chenodeoxycholate; N-Hydroxylated Phenacetin; N-Hydroxylated Phenacetin Glucuronide; R-6-Hydroxywarfarin; R-6-Hydroxywarfarin Glucuronate; R-7-Hydroxywarfarin; R-7-Hydroxy Warfarin Glucuronate; R-8-Hydroxywarfarin; R-8-Hydroxywarfarin Glucuronate; S-4-Hydroxywarfarin; S-4-Hydroxywarfarin Glucuronate; S-6-Hydroxywarfarin; S-6-Hydroxywarfarin Glucuronate; Acetate; Acetyl 4-Aminobenzoylglycine; Acetyl 4-Aminobenzoylglycine Glucuronide; Acetaldehyde; N-acetyl-D-glucosamine; acetaminophen/ paracetamol; Acetaminophen Glucuronide; Acetaminophen glucuronide; N-acetylneuraminate; (R)-Acetoin; Adenine; Adenosylcobalamin; L-alanine; L-alanyl-L-aspartate; L-alanyl-L-glutamine; L-alanyl-L-glutamate; L-alanylglycine; L-alanyl-L-histidine; L-alanyl-L-leucine; L-alanyl-L-threonine; 4-Hydroxyalprazolam; 4-Hydroxyalprazolam Glucuronide; Alpha-Hydroxyalprazolam; Alpha-Hydroxyalprazolam Glucuronide; Desmethylalfentanil (AM14); Desmethylalfentanil Glucuronide (AM14 Glucuronide); AM1c (cyclosporine); AM1c-glucuronide (cyclosporine); N-(4-Hydroxyphenyl)Propanamide (AM5); N-(4-Hydroxyphenyl)Propanamide Glucuronide (AM5 Glucuronide); Desmethylnoralfentanil (AM6); Desmethylnoralfentanil Glucuronide (AM6 Glucuronide); Amiodarone; Carboxylamiodarone (M12); Carboxylamiodarone Glucuronide (M19); Amiodarone Glucuronide (M16); 4-Aminobenzoylglycine; 4-Aminobenzoylglycine Glucuronide; Oxidation Product Of M3 M6; Amantadine M6 Glucuronide; L-arabinose; Arbutin; L-arginine; Arsenobetaine; L-asparagine; L-aspartate; atorvastatin-acid; atorvastatin-acyl-glucuronide / G2; atorvastatin-ether-glucuronide -G1; atorvastatin-lactone; atorvastatin-lactone-ether-glucuronide / G3; (Bis-(P-Hydroxyphenyl)-Pyridyl-2-Methane; Bis-(P-Hydroxy-Phenyl)-Pyridyl-2-Methane Glucuronide; BILR 355; BILR M10; BILR M12; BILR M14; BILR M15; BILR M16; BILR M7; Bosentan; Bosentan Glucuronide; Biotin; benzoate; Benzoic Acid Glucuronide; calcium(2+); S-carboxy ibuprofen; S-carboxy ibuprofen glucuronide; Carbamazepine; Carbamazepine Glucuronide; Cadmium; CD6168; CD6168 Glucuronide; cellobiose; L-cysteinylglycine; Chloramphenicol.

Boundary reactions, extracellular space, both ways: Chloramphenicol 3-Glucuronide; Choline; Cholate; Choline sulfate; Citrate; Chloride; Celecoxib; Carboxycelecoxib; Carboxycelecoxib Glucuronide; Celecoxib Glucuronide; Clopidogrel Carboxylic Acid; Clopidogrel Acyl-Beta-D-Glucuronide; Carbon dioxide; Co2+; L-Carnitine; cerivastatin-M1; cerivastatin-M23; crotonobetaine; Cu2+; cerivastatin-M1-glucuronide; cerivastatin-M23-glucuronide; L-cysteine; Deaminated Amiodarone (M5); Deaminated Amiodarone Glucuronide (M14); Diclofenac; Diclofenac Acyl Glucuronide; deoxycholic acid; Di-N-Desethylamiodarone (DDEA); Di-N-Desethylamiodarone Glucuronide Conjugate (DDEA_Glc); Desmethylastemizole; Desmethylastemozole Glucuronide; Gemcitabine; 2,2-Difluorodeoxyuridine; glycochenodeoxycholate; 1,4-Dihydroxy-2-naphthoate; Diacetyl; Digoxin; Digoxin 16-Glucuronide; Deleobuvir; Deleobuvir Glucuronide; 5-O-Desmethyl Donepezil; 6-O-Desmethyldonepezil; Donepezil Metabolite M11; Donepezil Metabolite M12; Donepezil Metabolite M13; Donepezil Metabolite M14; Donepezil Metabolite M9; Etravarine Dihydroxylated (M4, M5, M6); Etravarine Dihydroxylated Glucuronide; Dihydroxyvoriconazole; Dihydroxyvoriconazole Glucuronide; 2-deoxy-D-ribose; Dextrorphan; Dextrorphan O-Glucuronide; Efavirenz; Efavirenz Glucuronide; Eltrombopag; Eltrombopag Glucuronide (M2); Eltrombopag M3 (Glucuronide Conjugate); Eltrombopag M4 (Glucuronide Conjugate); Estradiol c; Estriol c; Estrone cytosol; Ethanol; Ezetimibe; Ezetimibe Glucuronide; Fe2+; Fe3+; Ferrichrome; Folate; Formate; D-Fructose; fluvastatin; fluvstatin-glucuronide; des-isopropyl-dihydro-fluvastatin-tetranor; des-isopropyl-dihydro-fluvastatin-tetranor-glucuronide; D-Galactose; galactitol; D-Glucosamine; gamma-butyrobetaine; glycocholate; glucuronide-conjugate of 3-methoxy-acetaminophen; D-glucose; D-glucuronate; L-glutamine; Galantamine; Galantamine Glucuronide; L-glutamate; Glycine; Glycyl-L-asparagine; Glycyl-L-aspartate; glycine betaine; Glycerol; Glycerol 3-phosphate; Gly-Cys; Glycyl-L-glutamine; Glycyl-L-glutamate; Glycylleucine; Glycyl-L-methionine; Glycylphenylalanine; Glycylproline; Glycyl-L-tyrosine; Gemfibrozil; Gemfibrozil 1-O-Beta-Glucuronide; Gemfibrozil M1 (4-Ring Hydroxylated Metabolite); Gemfibrozil M2 (Benzyl Alcohol Metabolite); Gemfibrozil M3 (Benzoic Acid Metabolite); M3 Glucuronide; M2 Glucuronide; M1 Glucuronide; glucuronide-thiomethyl-acetaminophen conjugate; proton; Water; Hydrogen sulfide; Hg2+; L-histidine; Hesperetin; Hesperetin 3,7-Diglucuronide; Hesperetin 3-O-Glucuronide (Aglycone Of Hesperidin); Hesperetin 3-O-Sulfate; Hesperetin 3-O-Glucuronide 7-Sulfate; Hesperetin 7-O-Glucuronide (Aglycone Of Hesperidin); Hesperetin 7-O-Sulfate; Hesperetin 7-O-Glucuronide 3-Sulfate; ibuprofen-S; ibuprofen acyl glucuronide; L-isoleucine; Indomethacin; Indomethacin Glucuronide; Indinavir; Indanyl Glucuronide M1; Isosorbide 5-Mononitrate; Isosorbide 5-Mononitrate 2-Beta-D-Glucuronide; potassium; Ketoprofen (2-(3-Benzoylphenyl)Propionic Acid); Ketoprofen Glucuronide; D-lactate; L-lactate; L-leucine; Losartan-E3174/ losartan-M6; Losartan; Losartan-N1-glucuronide; Losartan-M4 (glucuronide derivative); Losartan-N2-glucuronide / Losartan-M7; L-lysine; Maltose; Maltohexaose; maltotriose; D-Mannose; Midazolam.

Boundary reactions, extracellular space, both ways: Midazolam Glucuronide; Midazolam-Glucuronide; D-Methionine; L-methionine; L-methionyl-L-alanine; L-methionine-R-sulfoxide; L-Methionine Sulfoxide; magnesium; Misonidazole; Misonidazole Glucuronide; Mn2+; D-Mannitol; Menaquinone 7; Menaquinone 8; Morphine; Morphine 3-Glucuronide; Morphine 6-Glucuronide; Metronidazole; Metronidazole Beta-D-Glucuronide; Sodium; Nicotinate; Ammonium; Nisoldipine (M5); Nisoldipine (M5) Glucuronide; Norverapamil; Norverapamil Glucuronide; O2; O-Desmethylepigalantamine; O-Desmethylepigalantamine Glucuronide; O-Desmethylgalantamine; O-Desmethylgalantamine Glucuronide; Etravarine Monohydroxylated (M1, M2, M3); Etravarine Monohydroxylated Glucuronide (M7); P-Hydroxyphenobarbital; Phenobarbital O-Glucuronide; Ornithine; Lead; L-phenylalanine; Protoheme; p-hydroxyphenylpropionic acid; 3-(3-Hydroxyphenyl)Propionate Glucuronide; Phenacetin Glucuronide; hydrogenphosphate; (R)-Pantothenate; L-proline; Probenecid; Probenecid Acyl Beta-D-Glucuronide; Prontosil; Prontosil Glucuronide; Propranolol; Propranolol Glucuronide; Paroxetine Mi; Paroxetine Mii; Paroxetine Mii Glucuronide; Paroxetine Mi Glucuronide; Putrescine; pitavastatin; pitavastatin-glucuronide; pullulan (n=1200 repeat units, alpha-1,4 and alph-1,6 bounds); pravastatin; pravastatin glucuronide; Ubiquinone-8; R406; Lactam N-Glucuronide Of R406; R529; Glucuronide R529; Regorafenib; Repaglinide; Repaglinide Acyl-Beta-D-Glucuronide; D-ribose; Riboflavin; SKF 104557 (N-Despropyl Ropinirole); SKF 104557 Carbamyl Glucuronide; SKF 96990; SKF 96990 Glucuronide; Hydroxy Ropinirole; SKF 89124 Glucuronide; rosuvastatin; rosuvastatin-glucuronide; Salicin; Sb-611855 (Intermediate Of M3); Sb_Y (Intermediate Of M4); D-glucitol; SCH 488128; SCH 57871; SCH 57871 Glucuronide; L-serine; Nw 1689 (N-Dealkylated Safinamide); Nw 1689 Acyl Glucuronide; Sulfathiazole; Sulfathiazole Glucuronide; simvastatin-acyl-glucuronide; 2-Sulfamoylacetylphenol; 2-Sulfamoylacetylphenol Glucuronide; simvastatin dihydroxy acid form; SN-38; SN38 glucuronide; sulfate; Spermidine; Sulfinpyrazone; Sulfinpyrazone Glucuronide; Sulfinpyrazone Sulfone; Sulfinpyrazone Sulfone Glucuronide; Sitagliptin; Sitagliptin M3 (Ether Glucuronide Conjugate Of A Hydroxylated Derivative); Sitagliptin M4 (N-Carbomyl Glucuronide Conjugate); Succinate; Sucrose; N-(2-Methyl-3-Chlorophenyl)-Anthranilic Acid; Taurine; taurocholate; taurochenodeoxycholate; Taurodeoxycholic acid; Troglitazone; Troglitazone Glucuronide; Thiamin; L-threonine; thiomethyl-sulphoxide-conjugate-acetaminophen; Tolfenamic Acid; Tolfenamic Acid 1A; Tolfenamic Acid 1B; Tolfenamic Acid 1X; Tolfenamic Acid 2; Tolfenamic Acid 2A; Tolfenamic Acid 3; Tolfenamic Acid 4; N-(2-Hydroxymethyl-3-Chlorophenyl)-Anthranilic Acid; N-(2-Hydroxymethyl-3-Chloro-4-Hydroxyphenyl)-Anthranilic Acid; N-(2-Formyl-3-Chlorophenyl) Anthranilic Acid; N-(2-Methyl-3- Chloro-4-Hydroxyphenyl)-Anthranilic Acid; Tolfenamic Acid M4A; N-(2-Methyl-3-Chloro-5-Hydroxyphenyl)-Anthranilic Acid; Tolfenamic Acid M5A; Tolfenamic Acid M5B; N-(2-Carboxy-3-Chlorophenyl)-Anthranilic Acid; N-(2-Methyl-3-Chloro-4-Metoxyphenyl)-Anthranilic Acid; Telmisartan; Telmisartan Glucuronide; thiomethyl-conjugate-acetaminophen; Tolcapone; Tolcapone N-Acetyl Amino Metabolite; Tolcapone N-Acetyl Amino Glucuronide; Tolcapone Amine Derivative; Tolcapone Amine Glucuronide; Tolcapone 3-Beta-D-Glucuronide; Tempol 1-O-Glucuronide And 4-O-Glucoside; Tempol 4-O-Glucoside; Tempol 4-O-Glucuronide; Tempol Hydroxylamine; Trehalose.

Boundary reactions, extracellular space, both ways: L-tryptophan; thiomethyl-sulphoxide-acetaminophen-glucuronide; L-tyrosine; uracil; Urea; L-valine; Xanthine; Zinc.

Genes: SAG0331_RS113295, WP_000196869.1, WP_000734875.1, QOR44_RS03030, SAG0331_RS110695, gyrB, SAG0331_RS116205, dnaA, SAG0331_RS111455, SAG0331_RS111760, WP_001152975.1, SAG0331_RS110755, SAG0331_RS114855, SAG0331_RS119670, WP_000246611.1, SAG0331_RS115565, SAG0331_RS114310, WP_000356900.1, SAG0331_RS113785, QOR44_RS07790, SAG0331_RS114860, SAG0331_RS110850, SAG0331_RS114945, SAG0331_RS113900, SAG0331_RS111255, SAG0331_RS116200, SAG0331_RS113780, WP_000221690.1, SAG0331_RS111155, SAG0331_RS117830, SAG0331_RS118185, SAG0331_RS114305, SAG0331_RS116050, SAG0331_RS119165, SAG0331_RS116090, SAG0331_RS113690, SAG0331_RS117125, SAG0331_RS114120, SAG0331_RS116115, SAG0331_RS116015, SAG0331_RS116010, SAG0331_RS116060, SAG0331_RS114510, SAG0331_RS112950, SAG0331_RS116395, SAG0331_RS116055, SAG0331_RS119765, SAG0331_RS116035, SAG0331_RS110805, SAG0331_RS112690, SAG0331_RS117120, SAG0331_RS116505, SAG0331_RS116045, SAG0331_RS116125, SAG0331_RS111050, SAG0331_RS118045, SAG0331_RS111345, SAG0331_RS119955, SAG0331_RS114585, SAG0331_RS116525, SAG0331_RS114590, SAG0331_RS117365, SAG0331_RS116005, SAG0331_RS116025, SAG0331_RS113305, SAG0331_RS116500, SAG0331_RS116080, SAG0331_RS112685, SAG0331_RS113075, SAG0331_RS119520, SAG0331_RS116145, SAG0331_RS116000, SAG0331_RS116945, SAG0331_RS119490, SAG0331_RS113070, SAG0331_RS114115, SAG0331_RS114315, SAG0331_RS116490, SAG0331_RS111635, SAG0331_RS113010, SAG0331_RS116040, SAG0331_RS118245, SAG0331_RS118055, SAG0331_RS111825, SAG0331_RS116260, SAG0331_RS116495, SAG0331_RS115995, SAG0331_RS116085, SAG0331_RS116070, SAG0331_RS111060, SAG0331_RS116110, SAG0331_RS117585, SAG0331_RS116075, SAG0331_RS114125, SAG0331_RS116065, SAG0331_RS113000, SAG0331_RS116020, SAG0331_RS118890, SAG0331_RS114705, SAG0331_RS116410, SAG0331_RS119565, fmt, SAG0331_RS117825, SAG0331_RS117175, SAG0331_RS116030, SAG0331_RS117150, SAG0331_RS117510, SAG0331_RS115990, SAG0331_RS111785, SAG0331_RS112855, SAG0331_RS111780, SAG0331_RS112920, SAG0331_RS111765, rpoD, SAG0331_RS113290, SAG0331_RS119425, WP_000754611.1, SAG0331_RS116120, SAG0331_RS117355, SAG0331_RS117350, SAG0331_RS119280

Subsystem: Exchange/demand reaction